One subsystem of output_orthofinder_from_HS (PaulineGHG/aucomana), a genome-scale metabolic model of an organism or community that the file does not name: 3 reactions and 3 genes.

1. nicotinate-nucleotide--dimethylbenzimidazole phosphoribosyltransferase
   β-nicotinate D-ribonucleotide + 2-methyladenine => nicotinate + 2-methyladenine ribotide phosphate + H+  (cytosol)
   Genes: EC042_2229

2. cobalamin 5'-phosphate synthase
   adenosylcobinamide-GDP + 2-methyladenine ribotide phosphate => Coα-[α-(2-methyladenin-9-yl)]-Coβ-adenosylcobamide 5'-phosphate + GMP + H+  (cytosol)
   Genes: EC042_2230

3. alpha-ribazole phosphatase
   Coα-[α-(2-methyladenin-9-yl)]-Coβ-adenosylcobamide 5'-phosphate + H2O => Coα-[α-(2-methyladenin-7-yl)]-Coβ-adenosylcobamide + phosphate  (cytosol)
   Genes: EC042_0673

Genes: EC042_2229, EC042_2230, EC042_0673

Subsystem: 2-methyladeninyl adenosylcobamide biosynthesis from adenosylcobinamide-GDP